Reactions with no subsystem in Legionella pneumophila subsp. pneumophila
Subsystem of 91891.57 (emmamglass/PATHGENN), a genome-scale metabolic model of Legionella pneumophila subsp. pneumophila. It holds 107 reactions and 152 genes.
Gene identifiers with a prefix, such as ret:RHE_CH02884, appear to be sequence matches in KEGG and can belong to other species.

1. rxn03282, EC 1.1.1.1
   5beta-Cholestane-3alpha,7alpha,26-triol + NAD <=> 3alpha,7alpha-Dihydroxy-5beta-cholestan-26-al + NADH + H+  (cytosol)
   Genes: ret:RHE_CH02884 or rpc:RPC_2107 or reh:H16_B1699

2. 3alpha,7alpha-Dihydroxy-5beta-cholestan-26-al:NAD+ oxidoreductase, EC 1.2.1.3
   H2O + NAD + 3alpha,7alpha-Dihydroxy-5beta-cholestan-26-al <=> 3alpha,7alpha-Dihydroxy-5beta-cholestanate + NADH + 2 H+  (cytosol)
   Genes: bxe:Bxe_A0172 or lph:LPV_1464

3. Cytochrome C Oxidase, EC 1.7.2.1, 1.9.3.1
   O2 + 4 Cytochrome c2+ + 4 H+ <=> 4 Cytochrome c3+ + 2 H2O  (cytosol)
   Genes: rhj:HZY79_01585 or lpp:lpp2959 or lpn:lpg2897 or lph:LPV_3255 or hhy:Halhy_4875

4. Glucose 6-Phosphate Dehydrogenase (G6P-A), EC 1.1.1.49
   6-O-phosphonato-alpha-D-glucopyranose + NADP <=> NADPH + H+ + 6-phospho-D-glucono-1-5-lactone  (cytosol)
   Genes: lpp:lpp0483

5. Dihydrolipoamide Dehydrogenase, EC 1.8.1.4
   Dihydrolipoamide + NAD <=> Lipoamide + NADH + H+  (cytosol)
   Genes: tfr:BR63_11035 or crs:FQB35_02735 or lph:LPV_1634

6. 3-Methyl-2-Oxobutanoate:Lipoamide Oxidoreductase(Decarboxylating And Acceptor-2-Methylpropanoylating), EC 1.2.4.4
   H+ + 3-Methyl-2-oxobutanoate + Lipoamide => S-(2-Methylpropionyl)-dihydrolipoamide + CO2  (cytosol)
   Genes: phm:PSMK_10410 or nba:CUN60_05185 or rtr:RTCIAT899_CH13570 or lph:LPV_2911

7. 2-oxoisovalerate dehydrogenase, putative / 3-methyl-2-oxobutanoate dehydrogenase, putative / branched-chain alpha-keto acid dehydrogenase E1 alpha subunit, putative, EC 1.2.4.4
   2-Oxo-3-methylvalerate + H+ + Lipoamide <=> S-(2-Methylbutanoyl)-dihydrolipoamide + CO2  (cytosol)
   Genes: phm:PSMK_10410 or nba:CUN60_05185 or rtr:RTCIAT899_CH13570 or lph:LPV_2911

8. PYRUVATEDECARB-RXN, EC 1.2.4.1
   Pyruvate + H+ + Lipoamide => CO2 + S-Acetyldihydrolipoamide  (cytosol)
   Genes: lph:LPV_1693 or lph:LPV_1636 or lpn:lpg1559

9. Glycodeoxycholate amidohydrolase, EC 3.5.1.24
   Glycodeoxycholate + H2O <=> Deoxycholate + Glycine  (cytosol)
   Genes: mmed:Mame_02196

10. Protein biosynthesis
   0.5 L-Alanine + 0.25 L-Arginine + 0.5 L-Asparagine + 0.5 L-Aspartate + 0.05 L-Cysteine + 0.25 L-Glutamine + 0.5 L-Glutamate + 0.5 Glycine + 0.05 L-Histidine + 0.5 L-Isoleucine + 0.5 L-Leucine + 0.5 L-Lysine + 0.25 L-Methionine + 0.5 L-Phenylalanine + 0.25 L-Proline + 0.5 L-Serine + 0.5 L-Threonine + 0.05 L-Tryptophan + 0.25 L-Tyrosine + 0.5 L-Valine + H2O + 20 ATP => Protein biosynthesis + 20 ADP + 20 Phosphate  (cytosol)

11. Biomass Reaction
   0.4 Protein biosynthesis + 0.15 RNA transcription + 0.05 DNA replication + 0.05 Lipid + 0.2 Cofactor Pool + 20 H2O + 20 ATP => Biomass + 20 ADP + 20 Phosphate  (cytosol)

12. Taurodeoxycholate amidohydrolase, EC 3.5.1.24
   Taurodeoxycholate + H2O <=> Taurine + Deoxycholate  (cytosol)
   Genes: mmed:Mame_02196

13. 3'(2'),5'-BISPHOSPHATE-NUCLEOTIDASE-RXN, EC 3.1.3.7
   Adenosine 3-5-bisphosphate + H2O => Phosphate + AMP  (cytosol)
   Genes: dal:Dalk_2742 or lph:LPV_1561 or kst:KSMBR1_2007

14. (FeFe)-hydrogenase, EC 1.12.7.2, 1.12.99.-
   2 Reducedferredoxin + 2 H+ <=> 2 Oxidizedferredoxin + H2  (cytosol)
   Genes: dsx:GD604_09555 or emi:Emin_1130 or barc:AOA65_1722 or mka:MK0179 or thg:TCELL_1277 or barc:AOA65_1904

15. 2-oxoglutarate synthase, EC 1.2.7.3
   CO2 + H+ + Succinyl-CoA + Reducedferredoxin <=> CoA + 2-Oxoglutarate + Oxidizedferredoxin  (cytosol)
   Genes: lpp:lpp1010 or lpp:lpp1009

16. Zeta Carotene Hydrogen Donor Oxygen Oxidoreductase
   Neurosporene + H2 => zeta-Carotene  (cytosol)
   Genes: afl:Aflv_2200

17. Se-Adenosylselenohomocysteine hydrolase, EC 3.3.1.1
   Se-Adenosylselenohomocysteine + H2O <=> Selenohomocysteine + Adenosine  (cytosol)
   Genes: lpp:lpp2110 or lpp:lpp2003

18. Monocarboxylic acid amide hydro-lyase, EC 4.2.1.84
   Monocarboxylic acid amide <=> R-CN + H2O  (cytosol)
   Genes: shy:SHJG_0832

19. Hydrogen Sulfide Nadp Oxidoreductase
   3 H2O + NADP + H2S <=> NADPH + 5 H+ + Sulfite  (cytosol)
   Genes: dpg:DESPIGER_1696 or sauo:BV401_40730

20. O3-Acetyl-L-serine acetate-lyase (adding hydrogen sulfide), EC 2.5.1.47, 2.5.1.49
   O-Acetyl-L-serine + H2S2O3 + trdrd <=> Acetate + H+ + Sulfite + L-Cysteine + trdox  (cytosol)
   Genes: pfla:Pflav_073950 or lph:LPV_3334

21. acetyl-[acyl-carrier-protein]: malonateS-[acyl-carrier-protein]transferase, EC 2.3.1.187
   Malonate + H+ + Acetyl-ACP <=> Acetate + Malonyl-acyl-carrierprotein-  (cytosol)
   Genes: lpp:lpp2493

22. Fatty Acid Biosynthesis (N-C18:0)
   16 NADPH + 15 H+ + Acetoacetyl-ACP + 7 Malonyl-acyl-carrierprotein- => Octadecanoyl-ACP + 8 H2O + 16 NADP + 7 CO2 + 7 ACP  (cytosol)

23. glycerol-3-phosphate acyltransferase (C18:0), EC 2.3.1.15
   H+ + Glycerol-3-phosphate + Octadecanoyl-ACP => 1-octadecanoyl-sn-glycerol 3-phosphate + ACP  (cytosol)

24. 1-octadecanoyl-sn-glycerol 3-phosphate O-acyltransferase (n-C18:0), EC 2.3.1.51
   1-octadecanoyl-sn-glycerol 3-phosphate + 2 H+ + Octadecanoyl-ACP => 1,2-dioctadecanoyl-sn-glycerol 3-phosphate + ACP  (cytosol)

25. CDP-diacylglycerol synthetase (n-C18:0), EC 2.7.7.41
   CTP + 1,2-dioctadecanoyl-sn-glycerol 3-phosphate => CDP-1,2-dioctadecanoylglycerol + PPi + H+  (cytosol)

26. Phosphatidylglycerol synthase (n-C18:0), EC 2.7.8.5
   Glycerol-3-phosphate + CDP-1,2-dioctadecanoylglycerol => CMP + Phosphatidylglycerophosphate dioctadecanoyl  (cytosol)

27. phosphatidylglycerol phosphate phosphatase (n-C18:0), EC 3.1.3.27
   Phosphatidylglycerophosphate dioctadecanoyl + H2O => Phosphatidylglycerol dioctadecanoyl + Phosphate + H+  (cytosol)

28. Lipid composition
   0.005 Phosphatidylglycerophosphate dihexadecanoyl + 0.005 Diglucosyl-1,2 dipalmitoylglycerol + 0.005 Diglucosyl-1,2 dimyristoylglycerol + 0.005 Monoglucosyl-1,2 dipalmitoylglycerol + 0.005 Phosphatidylglycerophosphate ditetradecanoyl + 0.005 Phosphatidylglycerol dioctadecanoyl + 0.005 Monoglucosyl-1,2 dimyristoylglycerol => Lipid  (cytosol)

29. ATP:N-acetyl-D-glucosamine 1-phosphotransferase, EC 2.7.1.162
   N-Acetyl-beta-D-glucosamine + ATP <=> 2-acetamido-2-deoxy-1-O-phosphonato-alpha-D-glucopyranose + ADP + H+  (cytosol)
   Genes: mbah:HYN46_05830 or lpp:lpp0374 or atx:GCD22_00198 or cbs:COXBURSA331_A0107 or ngl:RG1141_CH40130

30. Atp:L-Selenomethione S-Adenosyltransferase, EC 2.5.1.6
   H2O + ATP + Selenomethionine <=> Se-Adenosylselenomethionine + Phosphate + PPi + H+  (cytosol)
   Genes: lph:LPV_2326

31. menaquinol:O2 oxidoreductase (H+-transporting), EC 1.10.3.12
   2 Menaquinol + O2 <=> 2 mql7 + 2 H2O  (cytosol)
   Genes: lwi:UE46_15985 or afl:Aflv_0274 or pprt:ET464_14165 or bagr:BA6348_22850

32. N-Acetylmuramoyl-Ala amidohydrolase, EC 3.5.1.28
   N-Acetylmuramoyl-Ala + H2O <=> N-Acetyl-D-muramoate + L-Alanine  (cytosol)
   Genes: stj:SALIVA_1009 or vcy:IX92_13820 or brr:C1N80_05275 or serw:FY030_05705 or bmay:A7X70_03140 or lpp:lpp2753 or fbe:FF125_08875 or pei:H9L10_09515

33. Pled, EC 2.7.7.65
   2 GTP <=> 2 PPi + 2 H+ + cdiGMP  (cytosol)
   Genes: has:Halsa_0198 or bmh:BMWSH_4307 or azi:AzCIB_3167 or arp:NIES39_C01090 or gba:J421_2715 or tjr:TherJR_1765 or tmo:TMO_2559 or mhor:MSHOH_2111 or mfla:GO485_18580 or oac:Oscil6304_3421 or vai:BU251_08530 or sdr:SCD_n01506 or jaj:EKL02_00150 or mbu:Mbur_2108 or chiz:HQ393_13125 or paco:AACT_2886 or nja:NSJP_1435

34. Phosphodiesterase (Misleading), EC 3.1.4.52
   cdiGMP + H2O <=> 5'-Phosphoguanylyl(3'->5')guanosine + H+  (cytosol)
   Genes: setc:CFSAN001921_24510 or efe:EFER_1580 or gxl:H845_1457

35. 2-Methyl-3-oxopropanoate:NAD+ oxidoreductase (CoA-propanoylating), EC 1.2.1.27
   3-Oxo-2-methylpropanoate + NAD + CoA <=> Propionyl-CoA + NADH + CO2  (cytosol)
   Genes: lpp:lpp0143

36. N-acyl-L-homoserine-lactone lactonohydrolase, EC 3.1.1.81
   N-Acyl-L-homoserine lactone + H2O <=> N-Acyl-L-homoserine + H+  (cytosol)
   Genes: ssil:SOLI23_18410

37. Monocarboxylic acid amide amidohydrolase, EC 3.5.1.4
   H2O + Monocarboxylic acid amide <=> NH3 + Carboxylic acid  (cytosol)
   Genes: lagg:B0E33_10030 or lph:LPV_3208 or lpp:lpp2910 or lpp:lpp2304 or vei:Veis_0353 or pyc:TQ32_05600

38. L-Phenylalanine,Tetrahydrobiopterin:Oxygen Oxidoreductase(4-Hydroxylating), EC 1.14.16.1
   O2 + L-Phenylalanine + Tetrahydrobiopterin => 4a-Hydroxytetrahydrobiopterin + L-Tyrosine  (cytosol)
   Genes: lpp:lpp2700

39. 4a-hydroxytetrahydrobiopterin hydro-lyase, EC 4.2.1.96
   4a-Hydroxytetrahydrobiopterin <=> H2O + Dihydrobiopterin  (cytosol)
   Genes: lpn:lpg1999

40. NADH:(quinone-acceptor) oxidoreductase, EC 1.6.5.2
   Vitamin K + NADH + H+ <=> Reduced Vitamin K + NAD  (cytosol)
   Genes: dat:HRM2_16600 or lpp:lpp0700 or esj:SJ05684_b55300

41. ATP:adenylylsulfate 3'-phosphotransferase, EC 2.7.1.25
   ATP + Adenylylselenate <=> 3'-Phosphoadenylylselenate + ADP + H+  (cytosol)
   Genes: nde:NIDE0411 or nio:NITINOP_1277 or rpe:RPE_1761 or cck:Ccar_10415 or pmob:HG718_01310 or dvn:HQ394_03370

42. glutathione-disulfide reductase, EC 1.8.1.7
   NADH + H+ + Oxidized glutathione <=> NAD + 2 GSH  (cytosol)
   Genes: mzh:Mzhil_1631 or llm:llmg_2331 or lpo:LPO_0650

43. Protein N6 Octanoyl Lysine Sulfur Sulfurtransferase
   2 S + Protein N6-(octanoyl)lysine + S-Adenosyl-L-methionine <=> 5'-Deoxyadenosine + Protein N6-(lipoyl)lysine + L-Methionine + H+  (cytosol)
   Genes: lpn:lpg0745

44. Alpha-Amylase, Amy3, Putative / 1,4-Alpha-D-Glucan Glucanohydrolase, Putative, EC 3.2.1.1
   Starch <=> Dextrin  (cytosol)
   Genes: lpn:lpg1669 or lpp:lpp1643

45. 4-amino-4-deoxy-alpha-L-arabinopyranosyl ditrans,octacis-undecaprenyl phosphate:KDO2-lipid A 4-amino-4-deoxy-alpha-L-arabinopyranosyltransferase, EC 2.4.2.43
   kdo2-lipid a + Undecaprenyl phosphate alpha-L-Ara4N <=> alpha-Kdo-(2->4)-alpha-Kdo-(2->6)-[4-P-L-Ara4N]-lipid A + (2Z,6Z,10Z,14Z,18Z,22Z,26Z,30Z,34E,38E)-3,7,11,15,19,23,27,31,35,39,43-undecamethyltetratetraconta-2,6,10,14,18,22,26,30,34,38,42-undecaen-1-yl phosphate  (cytosol)
   Genes: glo:Glov_3271

46. Undecaprenyl Phosphate-Alpha-L-Ara4N Transferase, EC 2.4.2.43
   Lipid IV(A) + Undecaprenyl phosphate alpha-L-Ara4N <=> Lipid IIA + (2Z,6Z,10Z,14Z,18Z,22Z,26Z,30Z,34E,38E)-3,7,11,15,19,23,27,31,35,39,43-undecamethyltetratetraconta-2,6,10,14,18,22,26,30,34,38,42-undecaen-1-yl phosphate  (cytosol)
   Genes: glo:Glov_3271

47. Undecaprenyl Phosphate-Alpha-L-Ara4N Transferase, EC 2.4.2.43
   kdo2-lipid iva + Undecaprenyl phosphate alpha-L-Ara4N <=> 4'-alpha-L-Ara4N-alpha-KDO-(2->4)-alpha-KDO-(2->6)-lipid IVA + (2Z,6Z,10Z,14Z,18Z,22Z,26Z,30Z,34E,38E)-3,7,11,15,19,23,27,31,35,39,43-undecamethyltetratetraconta-2,6,10,14,18,22,26,30,34,38,42-undecaen-1-yl phosphate  (cytosol)
   Genes: glo:Glov_3271

48. tRNA containing 5-carboxymethylaminomethyl-2-thiouridine:oxygenoxidoreductase, EC 1.5.3.-
   tRNA containing cnm5s2U + H2O + O2 <=> tRNA containing 5-aminomethyl-2-thiouridine + H2O2 + Glyoxalate  (cytosol)
   Genes: lpp:lpp1489

49. S-adenosyl-L-methionine:tRNA 5-methylaminomethyl-2-thiouridinemethyltransferase, EC 2.1.1.61
   tRNA containing 5-aminomethyl-2-thiouridine + S-Adenosyl-L-methionine <=> tRNA containing 5-methylaminomethyl-2-thiouridylate + S-Adenosyl-homocysteine + H+  (cytosol)
   Genes: lpp:lpp1489

50. precorrin-6Y C5,15-methyltransferase (decarboxylating), EC 2.1.1.132
   Cobalt-precorrin 6B + 2 S-Adenosyl-L-methionine <=> Cobalt-precorrin 8 + CO2 + 2 S-Adenosyl-homocysteine + H+  (cytosol)
   Genes: pbq:C3V37_02295

51. B-Galactosidase, EC 3.2.1.108, 3.2.1.23
   D-Glucose + Galactose => LACT + H2O  (cytosol)
   Genes: kpnk:BN49_2708

52. tRNA-guanine:queuine tRNA-ribosyltransferase, EC 2.4.2.29
   Base Q + tRNA guanine <=> tRNA queuine + Guanine  (cytosol)
   Genes: psf:PSE_3210 or lpp:lpp1984 or lpp:lpp2784

53. xylitol:oxygen oxidoreductase, EC 1.1.3.41
   Xylitol + O2 => Xylose + H2O2  (cytosol)
   Genes: ahg:AHOG_13485

54. 4-(phosphonooxy)threonine:NAD oxidoreductase, EC 1.1.1.262
   NAD + 4-(Phosphonooxy)-threonine => NADH + CO2 + 3-Amino-2-oxopropyl phosphate  (cytosol)
   Genes: rhj:HZY79_12550 or lpp:lpp0377

55. Aconitate Hydratase, Glyoxysome, EC 4.2.1.3
   Citrate <=> Isocitrate  (cytosol)
   Genes: hyf:DTO96_101282 or lpp:lpp1659

56. UDP-N-acetyl-D-glucosamine:protein-O-beta-N-acetyl-D-glucosaminyl transferase, EC 2.4.1.255
   [Protein]-L-serine + UDP-N-acetylglucosamine <=> [Protein]-3-O-(N-acetyl-D-glucosaminyl)-L-serine + UDP  (cytosol)
   Genes: prm:EW15_0049 or mvz:myaer102_32460

57. Methanol Hydrogen Peroxide Oxidoreductase, EC 1.11.1.21, 1.11.1.6, 1.11.1.7
   H2O2 + Methanol => Formaldehyde + 2 H2O  (cytosol)
   Genes: rsa:RSal33209_0845 or lpu:LPE509_03035 or lpp:lpp2454

58. 1.3.1.10-RXN, EC 1.3.1.104, 1.3.1.39
   Acyl-[acyl-carrier protein] + NADP <=> trans-2,3-Dehydroacyl-[acyl-carrier protein] + NADPH + H+  (cytosol)
   Genes: lph:LPV_0452 or lpp:lpp1821

59. Sterol Nadph Oxygen Oxidoreductase 14 Methyl Cleaving
   2 Obtusifoliol + 2 NADPH + 3 O2 => 2 delta8,14 -Sterol + 2 H2O + 2 NADP + 2 Formate + 4 H+  (cytosol)
   Genes: rrz:CS378_20960

60. Lanosterol Nadph Oxygen Oxidoreductase 14 Methyl Cleaving
   2 Lanosterol + 2 NADPH + 3 O2 => 2 4,4-Dimethyl-5alpha-cholesta-8,14,24-trien-3beta-ol + 2 H2O + 2 NADP + 2 Formate + 4 H+  (cytosol)
   Genes: rrz:CS378_20960

61. CTP:tRNA cytidylyltransferase, EC 2.7.7.72
   tRNA with a 3' cytidine + CTP <=> tRNA with a 3' CC + PPi + H+  (cytosol)
   Genes: dae:Dtox_0608 or bba:Bd1820 or tbd:Tbd_2360 or lpe:lp12_2734

62. ATP:tRNA adenylyltransferase, EC 2.7.7.72
   tRNA with a 3' CC + ATP <=> tRNA with a 3' CCA end + PPi + H+  (cytosol)
   Genes: dae:Dtox_0608 or bba:Bd1820 or tbd:Tbd_2360 or lpe:lp12_2734

63. (5-L-Glutamyl)-Peptide:Se-Methylselenocysteine 5-Glutamyltransferase, EC 2.3.2.2
   Se-Methylselenocysteine + (5-L-Glutamyl)-peptide <=> 5-L-Glutamyl-Se-methylselenocysteine + Peptide  (cytosol)
   Genes: amd:AMED_0106 or lpc:LPC_2751

64. gamma-glutamyltranspeptidase family protein, EC 2.3.2.2
   Leukotriene C4 + H2O <=> LTD4 + 2-Aminoglutaric acid  (cytosol)
   Genes: amd:AMED_0106 or lpc:LPC_2751

65. Gamma Glutamyl Beta Aminopropiononitrile Amidohydrolase
   2-Aminoglutaric acid + H+ + L-3-Cyanoalanine => gamma-Glutamyl-3-aminopropiononitrile + H2O + CO2  (cytosol)
   Genes: amd:AMED_0106 or lpc:LPC_2751

66. Plastoquinol:oxidized-plastocyanin oxidoreductase, EC 1.10.9.1
   Plastoquinol-9 + 2 Oxidized plastocyanin <=> Plastoquinone A + 2 Reduced plastocyanin + 2 H+  (cytosol)
   Genes: deu:DBW_2723

67. Plastoquinol:oxidized-plastocyanin oxidoreductase, EC 1.10.9.1
   Plastoquinol-1 + 2 Oxidized plastocyanin <=> Plastoquinone-1 + 2 H+ + 2 Reduced plastocyanin  (cytosol)
   Genes: deu:DBW_2723

68. (S)-2-Acetolactate pyruvate-lyase (carboxylating), EC 2.2.1.6
   Pyruvate + 2-Hydroxyethyl-ThPP <=> (2S)-2-hydroxy-2-methyl-3-oxobutanoate + TPP  (cytosol)
   Genes: rub:GBA63_11955

69. (S)-2-Aceto-2-hydroxybutanoate pyruvate-lyase (carboxylating), EC 2.2.1.6
   2-Oxobutyrate + 2-Hydroxyethyl-ThPP <=> 2-Aceto-2-hydroxybutanoate + TPP  (cytosol)
   Genes: rub:GBA63_11955

70. 2-Acetolactate pyruvate-lyase (carboxylating), EC 2.2.1.6
   Pyruvate + 2-Hydroxyethyl-ThPP <=> TPP + ALCTT  (cytosol)
   Genes: rub:GBA63_11955

71. Pyridoxal-Dependent Decarboxylase Family Protein, EC 4.1.2.27
   Sphingosine 1-phosphate + 2 H+ <=> Phosphoethanolamine + Hexadecanal  (cytosol)
   Genes: lpp:lpp2128

72. dTDPglucose 4-epimerase, EC 5.1.3.2
   dTDPglucose <=> dTDP-galactose  (cytosol)
   Genes: ppsc:EHS13_21720 or hmn:HM131_05380 or vta:A2985

73. Histidinol dehydrogenase, EC 1.1.1.23
   H2O + 2 NAD + L-Histidinol <=> 2 NADH + 3 H+ + L-Histidine  (cytosol)
   Genes: lpp:lpp1201

74. 2-dehydro-L-idonate:NADP+ 5-oxidoreductase, EC 1.1.1.274
   2-Dehydro-D-galactonate + NADP <=> 2,5-diketo-D-gluconate + NADPH + H+  (cytosol)
   Genes: chry:CEY12_19315 or lae:LBAT_1511

75. R05659
   2-Inosose => D-2,3-Diketo 4-deoxy-epi-inositol + H2O  (cytosol)
   Genes: lpc:LPC_1079

76. rxn03431, EC 1.1.2.8
   NA 1986 + Pyrroloquinoline-quinone => PQQH2 + 2-Propyn-1-al  (cytosol)
   Genes: bid:Bind_1201

77. 2-Propyn-1-al:NAD+ oxidoreductase, EC 1.2.1.3
   2-Propyn-1-al + H2O + NAD <=> Propynoate + NADH + 2 H+  (cytosol)
   Genes: bxe:Bxe_A0172 or lph:LPV_1464

78. Acylphosphatase, EC 3.6.1.7
   H2O + 1,3-Bisphospho-D-glycerate => Phosphate + H+ + 3-Phosphoglycerate  (cytosol)
   Genes: lpp:lpp1853 or pecq:AD017_30410

79. Nicotinate Nucleotide Pyrophosphate Phosphoribosyltransferase Carboxylating
   H+ + 5 PRPP + 3 Quinolinate => 6 PPi + 13 CO + 3 Nicotinate ribonucleotide  (cytosol)
   Genes: lpn:lpg0807

80. methylamine:oxygen oxidoreductase (deaminating) (copper-containing), EC 1.4.3.21
   H2O + O2 + Methanamine => NH3 + H2O2 + Formaldehyde  (cytosol)
   Genes: lpu:LPE509_00105

81. ethanol:quinone oxidoreductase, EC 1.1.5.5
   Ethanol + Q <=> Acetaldehyde + QH2  (cytosol)
   Genes: buz:AYM40_24795

82. [enzyme]-S-sulfanylcysteine:tRNA-uridine sulfurtransferase(ATP-hydrolysing), EC 2.8.1.4
   tRNA uridine + C15812 + ATP <=> tRNA containing s2U + C15811 + PPi + AMP  (cytosol)
   Genes: lpp:lpp1344

83. L-Aspartate:ammonia ligase (ADP-forming), EC 6.3.1.4
   ATP + NH3 + L-Aspartate => L-Asparagine + ADP + Phosphate + H+  (cytosol)

84. Glycerol-3-Phosphate: Acyl-Coa Acyltransferase (16:0), EC 2.3.1.15
   H+ + Glycerol-3-phosphate + Palmitoyl-CoA => 1-hexadecanoyl-sn-glycerol 3-phosphate + CoA  (cytosol)

85. palmitoyl-1-acylglycerol-3-phosphate O-acyltransferase, EC 2.3.1.51
   Palmitoyl-CoA + 1-hexadecanoyl-sn-glycerol 3-phosphate => CoA + 1,2-dihexadecanoyl-sn-glycerol 3-phosphate  (cytosol)

86. CDP-diacylglycerol synthetase (n-C16:0), EC 2.7.7.41
   1,2-dihexadecanoyl-sn-glycerol 3-phosphate + CTP => CDP-1,2-dihexadecanoylglycerol + PPi + H+  (cytosol)

87. Phosphatidylglycerol synthase (n-C16:0), EC 2.7.8.5
   Glycerol-3-phosphate + CDP-1,2-dihexadecanoylglycerol => CMP + Phosphatidylglycerophosphate dihexadecanoyl  (cytosol)

88. Phosphatidate phosphatase (n-C16:0), EC 3.1.3.4
   H2O + 1,2-dihexadecanoyl-sn-glycerol 3-phosphate => Phosphate + H+ + 1,2-Diacyl-sn-glycerol dihexadecanoyl  (cytosol)

89. palmitoyl-UDP-glucosyltransferase (monoglucosyl)
   1,2-Diacyl-sn-glycerol dihexadecanoyl + UDP-glucose => UDP + Monoglucosyl-1,2 dipalmitoylglycerol  (cytosol)

90. palmitoyl-UDP-glucosyltransferase (diglucosyl)
   UDP-glucose + Monoglucosyl-1,2 dipalmitoylglycerol => UDP + Diglucosyl-1,2 dipalmitoylglycerol  (cytosol)

91. RNA transcription
   0.5 CTP + 0.5 UTP + 2 ATP + 0.5 GTP + H2O => RNA transcription + 2 ADP + 2 Phosphate + PPi  (cytosol)

92. glycerol-3-phosphate acyltransferase (C14:0), EC 2.3.1.15
   Glycerol-3-phosphate + Myristoyl-ACP => ACP + 1-tetradecanoyl-sn-glycerol 3-phosphate  (cytosol)

93. 1-tetradecanoyl-sn-glycerol 3-phosphate O-acyltransferase (n-C14:0), EC 2.3.1.51
   1-tetradecanoyl-sn-glycerol 3-phosphate + H+ + Myristoyl-ACP => 1,2-ditetradecanoyl-sn-glycerol 3-phosphate + ACP  (cytosol)

94. CDP-diacylglycerol synthetase (n-C14:0), EC 2.7.7.41
   1,2-ditetradecanoyl-sn-glycerol 3-phosphate + CTP => PPi + H+ + CDP-1,2-ditetradecanoylglycerol  (cytosol)

95. Phosphatidylglycerol synthase (n-C14:0), EC 2.7.8.5
   CDP-1,2-ditetradecanoylglycerol + Glycerol-3-phosphate => Phosphatidylglycerophosphate ditetradecanoyl + CMP  (cytosol)

96. Phosphatidate phosphatase (n-C14:0), EC 3.1.3.4
   H2O + 1,2-ditetradecanoyl-sn-glycerol 3-phosphate => Phosphate + H+ + 1,2-Diacyl-sn-glycerol ditetradecanoyl  (cytosol)

97. myristoyl-UDP-glucosyltransferase (monoglucosyl)
   1,2-Diacyl-sn-glycerol ditetradecanoyl + UDP-glucose => Monoglucosyl-1,2 dimyristoylglycerol + UDP  (cytosol)

98. myristoyl-UDP-glucosyltransferase (diglucosyl)
   UDP-glucose + Monoglucosyl-1,2 dimyristoylglycerol => UDP + Diglucosyl-1,2 dimyristoylglycerol  (cytosol)

99. Sodium Pump, EC 3.6.3.9, 7.2.2.l
   H2O [extracellular] + ATP [cytosol] + 2 K+ [extracellular] + 3 Na+ [extracellular] => 3 Na+ [cytosol] + ADP [cytosol] + Phosphate [cytosol] + H+ [cytosol] + 2 K+ [cytosol]

100. 4-amino-2-methyl-5-phosphomethylpyrimidine synthetase
   H2O + AIR => 2 Formate + 4 H+ + 4-Amino-5-phosphomethyl-2-methylpyrimidine  (cytosol)

101. phosphoribosylaminoimidazole carboxylase (ATP-dependent)
   H2O + ATP + CO2 + AIR => ADP + Phosphate + 2 H+ + 5'-Phosphoribosyl-4-carboxy-5-aminoimidazole  (cytosol)

102. Cofactor Pool
   0.005 BIOT + 0.005 PAN + 0.005 Pyridoxol + 0.005 Folate + 0.005 Nicotinamide + 0.005 ABEE + 0.005 Riboflavin + 0.005 Thiamin + 0.005 Co2+ + 0.005 Mn2+ + 0.005 Mg + 0.005 Na+ + 0.005 Ca2+ + 0.005 Fe2+ + 0.005 K+ + 0.005 Cl- + 0.005 Acetyl-CoA + 0.0005 CoA + 0.0005 FAD + 0.005 NAD + 0.005 NADH + 0.005 NADP + 0.005 NADPH + 0.005 ATP + 0.005 ADP + 0.5 Phosphate + 0.005 PPi + 0.005 GTP + 0.005 GDP => Cofactor Pool  (cytosol)

103. DNA replication
   dATP + 0.5 dCTP + TTP + 0.5 dGTP + 4 ATP + H2O => DNA replication + 4 ADP + 4 Phosphate + PPi  (cytosol)

104. Hydrogen selenide:NADP+ oxidoreductase, EC 1.8.1.2
   3 H2O + 3 NADPH + Selenide => 3 NADP + 10 H+ + Selenite  (cytosol)

105. Acetyl-Coa Carboxylase (Biotin-Dependent), EC 6.4.1.2
   Carboxybiotin-carboxyl-carrier protein + Acetyl-CoA <=> Holo-[carboxylase] + Malonyl-CoA  (cytosol)
   Genes: mbf:BHV42_00585 or lpn:lpg0785 or lph:LPV_1453

106. B-Ketoacyl Synthetase (Palmitate, N-C16:0)
   14 NADPH + Acetyl-CoA + 20 H+ + 7 Malonyl-CoA => 6 H2O + 14 NADP + 8 CoA + 7 CO2 + Palmitate  (cytosol)

107. biotin carboxylase, EC 6.3.4.14
   ATP + H2CO3 + Holo-[carboxylase] <=> ADP + Phosphate + H+ + Carboxybiotin-carboxyl-carrier protein  (cytosol)
   Genes: lpn:lpg0462